Lysine biosynthesis in Merdimonas faecis (metagenomic species pangenome msp_0379)
Subsystem of Gut microbiome atlas model msp_0379, a genome-scale metabolic model of Merdimonas faecis (metagenomic species pangenome msp_0379). It holds 15 reactions.
The model file names no subsystems; reactions are grouped by the subsystem or pathway that their identifiers have in BiGG, VMH, KEGG or MetaCyc, so a group may be only a fragment of its pathway.

- H2O + Acetyl-CoA + 2-Oxoglutarate -> CoA + H+ + Homocitrate in the cytosol. 2-Hydroxybutane-1,2,4-tricarboxylate 2-oxoglutarate-lyase (EC 2.3.3.14, 4.1.3.21), no gene assigned.
- 2-Oxoglutarate + L-2-Aminoadipate <-> L-Glutamate + 2-Oxoadipate in the cytosol. L-2-Aminoadipate:2-oxoglutarate aminotransferase (EC 2.6.1.39), no gene assigned.
- 2-Oxoglutarate + N-acetyl-LL-2,6-diaminopimelate <-> L-Glutamate + L-2-Acetamido-6-oxopimelate in the cytosol. Acetyl-L,L-diaminopimelate aminotransferase (EC 2.6.1.-), no gene assigned.
- 2-Oxoglutarate + N-Succinyl-L-2,6-diaminopimelate <-> L-Glutamate + N-Succinyl-L-2-amino-6-oxopimelate in the cytosol. N-Succinyl-L-2,6-diaminoheptanedioate:2-ocoglytarate (EC 2.6.1.17), no gene assigned.
- H2O + Acetyl-CoA + tetrahydrodipicolinate <-> CoA + L-2-Acetamido-6-oxopimelate in the cytosol. Acetyl-CoA:L-2,3,4,5-tetrahydrodipicolinate N2-acetyltransferase (EC 2.3.1.89), no gene assigned.
- H2O + N-acetyl-LL-2,6-diaminopimelate -> Acetate + LL-2,6-Diaminopimelate in the cytosol. N6-Acetyl-LL-2,6-diaminoheptanedioate amidohydrolase (EC 3.5.1.47), no gene assigned.
- H2O + N-Succinyl-L-2,6-diaminopimelate <-> Succinate + LL-2,6-Diaminopimelate in the cytosol. N-Succinyl-LL-2,6-diaminoheptanedioate amidohydrolase (EC 3.5.1.18), no gene assigned.
- LL-2,6-Diaminopimelate <-> meso-2,6-Diaminopimelate in the cytosol. LL-2,6-Diaminoheptanedioate 2-epimerase (EC 5.1.1.7), no gene assigned.
- H+ + meso-2,6-Diaminopimelate -> CO2 + L-Lysine in the cytosol. meso-2,6-Diaminoheptanedioate carboxy-lyase (EC 4.1.1.20), no gene assigned.
- H2O + NADP + meso-2,6-Diaminopimelate <-> NADPH + NH3 + H+ + L-2-Amino-6-oxopimelate in the cytosol. meso-2,6-diaminoheptanedioate:NADP+ oxidoreductase (deaminating) (EC 1.4.1.16), no gene assigned.
- ATP + meso-2,6-Diaminopimelate + UDP-N-acetylmuramoyl-L-alanyl-D-glutamate -> ADP + Phosphate + H+ + UDP-N-acetylmuramoyl-L-alanyl-D-gamma-glutamyl-meso-2-6-diaminopimelate in the cytosol. UDP-N-acetylmuramoyl-L-alanyl-D-glutamate:meso-2,6- (EC 6.3.2.13), no gene assigned.
- ATP + Ala-Ala + UDP-N-acetylmuramoyl-L-alanyl-D-gamma-glutamyl-meso-2-6-diaminopimelate -> ADP + Phosphate + H+ + UDP-N-acetylmuramoyl-L-alanyl-D-glutamyl-6-carboxy-L-lysyl-D-alanyl- D-alanine in the cytosol. UDP-N-acetylmuramoyl-L-alanyl-D-glutamyl-meso-2,6- (EC 6.3.2.10, 6.3.2.15), no gene assigned.
- 2-Oxoglutarate + LL-2,6-Diaminopimelate -> H2O + L-Glutamate + H+ + tetrahydrodipicolinate in the cytosol. LL-2,6-diaminoheptanedioate:2-oxoglutarate aminotransferase (EC 2.6.1.83), no gene assigned.
- NAD + tetrahydrodipicolinate <-> NADH + H+ + Dihydrodipicolinate in the cytosol. 2,3,4,5-Tetrahydrodipicolinate:NAD+ oxidoreductase (EC 1.3.1.26), no gene assigned.
- NADP + tetrahydrodipicolinate <-> NADPH + H+ + Dihydrodipicolinate in the cytosol. 2,3,4,5-Tetrahydrodipicolinate:NADP+ oxidoreductase (EC 1.3.1.26), no gene assigned.